One subsystem of Path2Models BMID000000141260, a genome-scale metabolic model of Methylocella silvestris (strain BL2 / DSM 15510 / NCIMB 13906): 1 reaction and 3 genes.
The model assigns no subsystems; reactions are grouped by the KEGG pathway of their KEGG reaction, so a group may be only a fragment of its pathway. Arrows are two-way because the pipeline did not curate directions.

1. (1S,2R)-1-C-(indol-3-yl)glycerol 3-phosphate D-glyceraldehyde-3-phosphate-lyase, EC 4.1.2.8, 4.2.1.20
   indole + D-glyceraldehyde 3-phosphate <-> (1S,2R)-1-C-(indol-3-yl)glycerol 3-phosphate(2-)  (intracellular)
   Genes: Msil_1402 or MetaCyc_GCND_149_MONOMER or MetaCyc_GCND_1427_MONOMER

Genes: Msil_1402, MetaCyc_GCND_149_MONOMER, MetaCyc_GCND_1427_MONOMER

Subsystem: Benzoxazinoid biosynthesis